CAG-269_sp944387495 (ParkinsonLab/Chicken_microbiome): glycolysis II (from fructose 6-phosphate)
Organism: an organism or community that the file does not name
5 reactions and 2 genes.

reaction | equation | compartment | EC | gene rule | PMID
D-fructose-1,6-bisphosphate D-glyceraldehyde-3-phosphate-lyase (glycerone-phosphate-forming) | D-fructose-1,6-bisphosphate <=> Glycerone-phosphate + Glyceraldehyde3-phosphate | cytosol | 4.1.2.13, 4.1.2.7 | k141_78_3426_4346 | -
Sedoheptulose 1,7-bisphosphate D-glyceraldehyde-3-phosphate-lyase | Sedoheptulose 1,7-bisphosphate <=> Glycerone-phosphate + D-Erythrose4-phosphate | cytosol | 4.1.2.13, 4.1.2.7 | k141_78_3426_4346 | -
D-Fructose 1-phosphate D-glyceraldehyde-3-phosphate-lyase | D-fructose-1-phosphate <=> Glycerone-phosphate + D-Glyceraldehyde | cytosol | 4.1.2.13, 4.1.2.7 | k141_78_3426_4346 | -
beta-D-fructose-1,6-bisphosphate D-glyceraldehyde-3-phosphate-lyase (glycerone-phosphate-forming) | 1,6-di-O-phosphonato-beta-D-fructofuranose <=> Glycerone-phosphate + Glyceraldehyde3-phosphate | cytosol | 4.1.2.13, 4.1.2.7 | k141_78_3426_4346 | -
D-Glyceraldehyde-3-phosphate:NAD+ oxidoreductase(phosphorylating) | Phosphate + NAD + Glyceraldehyde3-phosphate <=> H+ + NADH + 1,3-Bisphospho-D-glycerate | cytosol | 1.2.1.12 | k141_38_2806_1835 | -